One subsystem of 184870.0 (lanl/friendlyNets), a genome-scale metabolic model of Varibaculum cambriense: 3 reactions and 2 genes.
The model file names no subsystems; reactions are grouped by the subsystem or pathway that their identifiers have in BiGG, VMH, KEGG or MetaCyc, so a group may be only a fragment of its pathway.

1. 1-Deoxy-D-xylulose-5-phosphate pyruvate-lyase (carboxylating), EC 2.2.1.7
   Pyruvate + H+ + Glyceraldehyde3-phosphate -> CO2 + 1-deoxy-D-xylulose5-phosphate  (cytosol)
   Genes: WP_101929762.1

2. ATP:thiamine phosphotransferase, EC 2.7.1.89
   ATP + Thiamin -> ADP + H+ + Thiamine phosphate  (cytosol)

3. ATP:thiamin-phosphate phosphotransferase, EC 2.7.4.16
   Thiamine phosphate + ATP + H+ -> ADP + TPP  (cytosol)
   Genes: WP_101930329.1

Subsystem: Thiamine metabolism